47678.1147 (emmamglass/PATHGENN): Valine, leucine and isoleucine degradation
Organism: Bacteroides caccae
11 reactions and 12 genes.
The model file names no subsystems; reactions are grouped by the subsystem or pathway that their identifiers have in BiGG, VMH, KEGG or MetaCyc, so a group may be only a fragment of its pathway.
Identifiers like laj:A0128_11770 are KEGG genes, often of other species, which seem to stand in for this genome's matching genes.

reaction | equation | compartment | EC | gene rule | PMID
rxn27956_c: Isovaleryl-Coa Dehydrogenase | Isovaleryl-CoA + FAD ⇌ Dimethylacryloyl-CoA + FADH2 | cytosol | 1.3.8.4, 1.3.99.10, 1.3.99.3 | laj:A0128_11770 or dml:Dmul_11600 | -
rxn38055_c: Valine Transaminase | L-Valine + 2-Oxoglutarate ⇌ L-Glutamate + 3-Methyl-2-oxobutanoate | cytosol | 2.6.1.42, 2.6.1.6 | boa:Bovatus_01124 or bcac:CGC64_06200 | -
rxn38053_c: Isoleucine Transaminase | L-Isoleucine + 2-Oxoglutarate ⇌ L-Glutamate + 3MOP | cytosol | 2.6.1.42 | boa:Bovatus_01124 or bcac:CGC64_06200 | -
rxn38054_c: BRANCHED-CHAINAMINOTRANSFERLEU-RXN | L-Leucine + 2-Oxoglutarate ⇌ L-Glutamate + 4MOP | cytosol | 2.6.1.42, 2.6.1.6, 2.6.1.67 | boa:Bovatus_01124 or bcac:CGC64_06200 | -
rxn35554_c: 3-methyl-2-oxobutanoate dehydrogenase, 4-Methyl-2-oxopentanoate transforming | TPP + 4MOP + H+ ⇌ 3-Methyl-1-hydroxybutyl-TPP + CO2 | cytosol | 1.2.4.4 | bcac:CGC64_10220 or sta:STHERM_c19760 | -
rxn35553_c: 3-methyl-2-oxobutanoate dehydrogenase, 3-Methyl-2-oxopentanoate transforming | 3MOP + TPP + H+ ⇌ 2-Methyl-1-hydroxybutyl-TPP + CO2 | cytosol | 1.2.4.4 | bcac:CGC64_10220 or sta:STHERM_c19760 | -
rxn35549_c: 3-methyl-2-oxobutanoate dehydrogenase | TPP + H+ + 3-Methyl-2-oxobutanoate ⇌ CO2 + 2-Methyl-1-hydroxypropyl-TPP | cytosol | 1.2.4.4 | bcac:CGC64_10220 or sta:STHERM_c19760 | -
rxn35551_c: 3-methyl-2-oxobutanoate dehydrogenase, 2-Methyl-1-hydroxypropyl-ThPP transforming | 2-Methyl-1-hydroxypropyl-TPP + Lipoamide ⇌ TPP + S-(2-Methylpropionyl)-dihydrolipoamide | cytosol | 1.2.4.4 | bcac:CGC64_10220 or sta:STHERM_c19760 | -
rxn20202_c: (R)-Methylmalonyl-Coa Coa-Carbonylmutase | L-methylmalonyl-CoA ⇌ Succinyl-CoA | cytosol | 5.4.99.2 | bcac:CGC64_18345 or bcac:CGC64_18340 | -
rxn20619_c: Propionyl-Coa Carboxylase | ATP + Propionyl-CoA + H2CO3 → D-methylmalonyl-CoA + ADP + Phosphate + H+ | cytosol | 6.4.1.3 | caby:Cabys_1887 or bcac:CGC64_17635 or bcac:CGC64_15555 | -
rxn01996_c: Methylmalonyl-Coa Epimerase | L-methylmalonyl-CoA ⇌ D-methylmalonyl-CoA | cytosol | 5.1.99.1 | bth:BT_1685 | -

Genes: bcac:CGC64_10220, sta:STHERM_c19760, laj:A0128_11770, dml:Dmul_11600, boa:Bovatus_01124, bcac:CGC64_06200, bcac:CGC64_18345, bcac:CGC64_18340, caby:Cabys_1887, bcac:CGC64_17635, bcac:CGC64_15555, bth:BT_1685